CHOtestFastaAA_SEED_model (natJimenez/eukaryo_methods): Fatty acid biosynthesis
Organism: an organism or community that the file does not name
25 reactions and 24 genes.
The model file names no subsystems; reactions are grouped by the subsystem or pathway that their identifiers have in BiGG, VMH, KEGG or MetaCyc, so a group may be only a fragment of its pathway.

1. Acetyl-CoA:carbon-dioxide ligase (ADP-forming), EC 6.4.1.2
   ATP + Acetyl-CoA + H2CO3 ⇌ ADP + Phosphate + H+ + Malonyl-CoA  (cytosol_0)
   Genes: (EGV97372.1 or EGW00832.1 or EGV94920.1 or EGW10621.1) or (EGV97372.1 or EGW00832.1 or EGV94920.1 or EGW10621.1) or (EGW00832.1 or EGV97372.1 or EGW10621.1 or EGV94920.1)

2. Acetyl-CoA:carbon-dioxide ligase (ADP-forming), EC 6.4.1.2
   ATP + Acetyl-CoA + H2CO3 ⇌ ADP + Phosphate + H+ + Malonyl-CoA  (stroma_0)
   Genes: (EGV94920.1 or EGW10621.1 or EGV97372.1 or EGW00832.1) or (EGW00832.1 or EGV97372.1 or EGW10621.1 or EGV94920.1) or EGW07889.1 or (EGV97372.1 or EGW00832.1 or EGV94920.1 or EGW10621.1)

3. Malonyl CoA acyl carrier protein S malonyltransferase d0, EC 2.3.1.39, 2.3.1.85, 2.3.1.86
   H+ + Malonyl-CoA + ACP ⇌ CoA + Malonyl-acyl-carrierprotein-  (stroma_0)
   Genes: EGW03320.1

4. Octanoyl acyl carrier protein malonyl acyl carrier protein C acyltransferase decarboxylating d0, EC 2.3.1.179, 2.3.1.180, 2.3.1.41
   Octanoyl-ACP + Malonyl-acyl-carrierprotein- → CO2 + 3-oxodecanoyl-acp + ACP  (stroma_0)
   Genes: unknown gene

5. (3R)-3-Hydroxydecanoyl-[acyl-carrier-protein]:NADP+ oxidoreductase, EC 1.1.1.100, 2.3.1.85, 2.3.1.86
   NADPH + H+ + 3-oxodecanoyl-acp → NADP + (R)-3-Hydroxydecanoyl-[acyl-carrier protein]  (stroma_0)
   Genes: EGW08657.1 or EGW11545.1

6. dodecanoyl acyl carrier protein malonyl acyl carrier protein C acyltransferase decarboxylating d0, EC 2.3.1.179, 2.3.1.180, 2.3.1.41
   Dodecanoyl-ACP + Malonyl-acyl-carrierprotein- → CO2 + 3-oxotetradecanoyl-acp + ACP  (stroma_0)
   Genes: unknown gene

7. 3R 3 Hydroxytetradecanoyl acyl carrier protein NADP plus oxidoreductase d0, EC 1.1.1.100, 2.3.1.85, 2.3.1.86
   NADP + HMA ⇌ NADPH + 3-oxotetradecanoyl-acp  (stroma_0)
   Genes: EGW11545.1 or EGW08657.1

8. butyryl acyl carrier protein malonyl acyl carrier protein C acyltransferase decarboxylating d0, EC 2.3.1.179, 2.3.1.180, 2.3.1.41
   Butyryl-ACP + Malonyl-acyl-carrierprotein- → CO2 + 3-Oxohexanoyl-[acp] + ACP  (stroma_0)
   Genes: unknown gene

9. (3R)-3-Hydroxyhexanoyl-[acyl-carrier-protein]:NADP+ oxidoreductase, EC 1.1.1.100, 2.3.1.85, 2.3.1.86
   NADP + D-3-Hydroxyhexanoyl-[acp] ⇌ NADPH + 3-Oxohexanoyl-[acp]  (stroma_0)
   Genes: EGW08657.1 or EGW11545.1

10. Decanoyl acyl carrier protein malonyl acyl carrier protein C acyltransferase decarboxylating d0, EC 2.3.1.179, 2.3.1.180, 2.3.1.41
   Decanoyl-ACP + Malonyl-acyl-carrierprotein- → CO2 + 3-oxododecanoyl-acp + ACP  (stroma_0)
   Genes: unknown gene

11. (3R)-3-Hydroxydodecanoyl-[acyl-carrier-protein]:NADP+ oxidoreductase, EC 1.1.1.100, 2.3.1.85, 2.3.1.86
   NADP + D-3-Hydroxydodecanoyl-[acp] ⇌ NADPH + 3-oxododecanoyl-acp  (stroma_0)
   Genes: EGW08657.1 or EGW11545.1

12. hexanoyl acyl carrier protein malonyl acyl carrier protein C acyltransferase decarboxylating d0, EC 2.3.1.179, 2.3.1.180, 2.3.1.41
   H+ + Hexanoyl-ACP + Malonyl-acyl-carrierprotein- → CO2 + 3-oxooctanoyl-acp + ACP  (stroma_0)
   Genes: unknown gene

13. FabH_d0, EC 2.3.1.180
   Acetyl-CoA + Malonyl-acyl-carrierprotein- → CoA + CO2 + Acetoacetyl-ACP  (stroma_0)
   Genes: unknown gene

14. Palmitate:CoA ligase (AMP-forming), EC 6.2.1.3
   ATP + CoA + Palmitate → PPi + AMP + H+ + Palmitoyl-CoA  (stroma_0)
   Genes: EGW02775.1 or EGV94850.1 or EGV92075.1 or EGW05205.1 or EGW05743.1 or EGW07632.1 or EGW06457.1 or EGW01754.1 or EGW13805.1 or EGW04701.1 or EGV91813.1 or EGW13058.1 or EGW01951.1 or EGW02630.1 or EGW04828.1 or EGW14392.1

15. Palmitate:CoA ligase (AMP-forming), EC 6.2.1.3
   ATP + CoA + Palmitate → PPi + AMP + H+ + Palmitoyl-CoA  (endoplasmic_Reticulum_0)
   Genes: EGW07632.1 or EGW05743.1 or EGW05205.1 or EGW02775.1 or EGV94850.1 or EGV92075.1 or EGW04828.1 or EGW14392.1 or EGW01951.1 or EGW02630.1 or EGV91813.1 or EGW04701.1 or EGW13058.1 or EGW06457.1 or EGW13805.1 or EGW01754.1

16. Palmitate:CoA ligase (AMP-forming), EC 6.2.1.3
   ATP + CoA + Palmitate → PPi + AMP + H+ + Palmitoyl-CoA  (peroxisome_0)
   Genes: EGW04828.1 or EGW14392.1 or EGW01951.1 or EGW02630.1 or EGV91813.1 or EGW04701.1 or EGW13058.1 or EGW06457.1 or EGW13805.1 or EGW01754.1 or EGW07632.1 or EGW05743.1 or EGW05205.1 or EGW02775.1 or EGV94850.1 or EGV92075.1

17. Octanoyl acyl carrier protein malonyl CoA C acyltransferasedecarboxylating oxoacyl and enoyl reducing d0, EC 1.3.1.9, 2.3.1.86
   NADH + H+ + (2E)-Octenoyl-[acp] → NAD + Octanoyl-ACP  (stroma_0)
   Genes: unknown gene

18. (3R)-3-Hydroxybutanoyl-[acyl-carrier-protein] hydro-lyase, EC 2.3.1.85, 2.3.1.86, 4.2.1.58
   D-3-Hydroxyhexanoyl-[acp] ⇌ H2O + (2E)-Hexenoyl-[acp]  (stroma_0)
   Genes: unknown gene

19. Hexanoyl acyl carrier protein malonyl CoA C acyltransferasedecarboxylating oxoacyl and enoyl reducing d0, EC 1.3.1.9, 2.3.1.86
   NADH + H+ + (2E)-Hexenoyl-[acp] → NAD + Hexanoyl-ACP  (stroma_0)
   Genes: unknown gene

20. (3R)-3-Hydroxybutanoyl-[acyl-carrier-protein] hydro-lyase, EC 2.3.1.85, 2.3.1.86, 4.2.1.58
   D-3-Hydroxydodecanoyl-[acp] ⇌ H2O + (2E)-Dodecenoyl-[acp]  (stroma_0)
   Genes: unknown gene

21. Dodecanoyl acyl carrier protein malonyl CoA C acyltransferasedecarboxylating oxoacyl and enoyl reducing d0, EC 1.3.1.9, 2.3.1.86
   NADH + 2 H+ + (2E)-Dodecenoyl-[acp] → NAD + Dodecanoyl-ACP  (stroma_0)
   Genes: unknown gene

22. Dodecanoyl-[acyl-carrier-protein] hydrolase, EC 3.1.2.14, 3.1.2.21
   H2O + Dodecanoyl-ACP → H+ + ddca + ACP  (stroma_0)
   Genes: unknown gene

23. (3R)-3-Hydroxypalmitoyl-[acyl-carrier-protein] hydro-lyase, EC 2.3.1.85, 2.3.1.86, 4.2.1.59
   HMA ⇌ H2O + (2E)-Tetradecenoyl-[acp]  (stroma_0)
   Genes: unknown gene

24. rxn07579, EC 1.3.1.-, 1.3.1.9
   NADH + H+ + (2E)-Octadecenoyl-[acp] → NAD + Stearoyl-[acyl-carrier protein]  (stroma_0)
   Genes: unknown gene

25. rxn11700, EC 3.1.2.14
   H2O + Stearoyl-[acyl-carrier protein] → H+ + ocdca + ACP  (stroma_0)
   Genes: unknown gene

Genes: EGV97372.1, EGW00832.1, EGV94920.1, EGW10621.1, EGW07889.1, EGW02775.1, EGV94850.1, EGV92075.1, EGW05205.1, EGW05743.1, EGW07632.1, EGW06457.1, EGW01754.1, EGW13805.1, EGW04701.1, EGV91813.1, EGW13058.1, EGW01951.1, EGW02630.1, EGW04828.1, EGW14392.1, EGW08657.1, EGW11545.1, EGW03320.1